A KEGG organism pathway
Organism: Glossina fuscipes (tsetse fly) (Eukaryotes > Animals > Insects > Diptera) (part 3 of 9)
Derived from the reference map by orthology, which does not show that the pathway is active here.

Reaction sequence 20:
(5) 7,8-Dihydroneopterin 3'-triphosphate <=> 6-Pyruvoyltetrahydropterin. 7,8-Dihydroneopterin 3'-triphosphate <=> 6-Pyruvoyltetrahydropterin + Triphosphate (R04286, EC 4.2.3.12). Catalysed by 6-pyruvoyltetrahydropterin/6-carboxytetrahydropterin synthase: purple (119633425).
(6) 6-Pyruvoyltetrahydropterin <=> Tetrahydrobiopterin. Tetrahydrobiopterin + 2 NADP+ <=> 6-Pyruvoyltetrahydropterin + 2 NADPH + 2 H+ (R08208, EC 1.1.1.153). Catalysed by sepiapterin reductase: 119637232, Sptr (119637233).

Reaction sequence 21:
(1) UDP <=> dUDP. Reaction R02018 (119632567, 119638893, RnrS), as in step 7 of reaction sequence 13.
(2) dUDP <=> dUTP. Reaction R02331 (119634332, 119634459, 119635115, awd, nmdyn-D7, nmdyn-D6), as in step 8 of reaction sequence 13.
(3) dUTP <=> dUMP. dUTP + H2O <=> dUMP + Diphosphate (R02100, EC 3.6.1.23). Catalysed by dUTP diphosphatase: dUTPase (119633619).
(4) dUMP <=> dTMP. dUMP + 5,10-Methylenetetrahydrofolate <=> Dihydrofolate + dTMP (R02101, EC 2.1.1.45). Catalysed by thymidylate synthase: 119644087, 119644098.
(5) dTMP <=> dTDP. ATP + dTMP <=> ADP + dTDP (R02094, EC 2.7.4.9). Catalysed by dTMP kinase: 119633073, 119642515.
(6) dTDP <=> dTTP. ATP + dTDP <=> ADP + dTTP (R02093, EC 2.7.4.6). Catalysed by nucleoside-diphosphate kinase: 119634332, 119634459, 119635115, awd, nmdyn-D7, nmdyn-D6.

Reaction sequence 22:
(1) IMP <=> Xanthosine 5'-phosphate. IMP + NAD+ + H2O <=> Xanthosine 5'-phosphate + NADH + H+ (R01130, EC 1.1.1.205). Catalysed by IMP dehydrogenase: 119634689, 119642799.
(2) Xanthosine 5'-phosphate <=> GMP. ATP + Xanthosine 5'-phosphate + Ammonia <=> AMP + Diphosphate + GMP (R01230, EC 6.3.5.2). Catalysed by GMP synthase (glutamine-hydrolysing): bur (119633635). Alternatively: ATP + Xanthosine 5'-phosphate + L-Glutamine + H2O <=> AMP + Diphosphate + GMP + L-Glutamate (R01231, EC 6.3.5.2). Catalysed by GMP synthase (glutamine-hydrolysing): bur.
(3) GMP <=> GDP. ATP + GMP <=> ADP + GDP (R00332, EC 2.7.4.8). Catalysed by guanylate kinase: 119638069.
(4) GDP <=> GTP. ATP + GDP <=> ADP + GTP (R00330, EC 2.7.4.6). Catalysed by nucleoside-diphosphate kinase: 119634332, 119634459, 119635115, awd, nmdyn-D7, nmdyn-D6.

Reaction sequence 23:
(1) UMP <=> UDP. ATP + UMP <=> ADP + UDP (R00158, EC 2.7.4.14). Catalysed by UMP-CMP kinase: Dak1 (119638389).
(2) UDP <=> UTP. ATP + UDP <=> ADP + UTP (R00156, EC 2.7.4.6). Catalysed by nucleoside-diphosphate kinase: 119634332, 119634459, 119635115, awd, nmdyn-D7, nmdyn-D6.
(3) UTP <=> CTP. ATP + UTP + Ammonia <=> ADP + Orthophosphate + CTP (R00571, EC 6.3.4.2). Catalysed by CTP synthase: 119645146. Alternatively: ATP + UTP + L-Glutamine + H2O <=> ADP + Orthophosphate + CTP + L-Glutamate (R00573, EC 6.3.4.2). Catalysed by CTP synthase: 119645146.
(4) CTP <=> CDP. ATP + CDP <=> ADP + CTP (R00570, EC 2.7.4.6). Catalysed by nucleoside-diphosphate kinase: 119634332, 119634459, 119635115, awd, nmdyn-D7, nmdyn-D6.

Reaction sequence 24:
(1) L-Tyrosine <=> 3-(4-Hydroxyphenyl)pyruvate. L-Tyrosine + 2-Oxoglutarate <=> 3-(4-Hydroxyphenyl)pyruvate + L-Glutamate (R00734, EC 2.6.1.1, 2.6.1.5). Catalysed by tyrosine aminotransferase: Tat; aspartate aminotransferase, cytoplasmic: Got1 (119631627); aspartate aminotransferase, mitochondrial: 119631657, Got2 (119635291).
(2) 3-(4-Hydroxyphenyl)pyruvate <=> Homogentisate. 3-(4-Hydroxyphenyl)pyruvate + Oxygen <=> Homogentisate + CO2 (R02521, EC 1.13.11.27). Catalysed by 4-hydroxyphenylpyruvate dioxygenase: 119631907.
(3) Homogentisate <=> 4-Maleylacetoacetate. Homogentisate + Oxygen <=> 4-Maleylacetoacetate (R02519, EC 1.13.11.5). Catalysed by homogentisate 1,2-dioxygenase: hgo (119633703).
(4) 4-Maleylacetoacetate <=> 4-Fumarylacetoacetate (R03181, EC 5.2.1.2). Catalysed by maleylacetoacetate isomerase: 119635082.
(5) 4-Fumarylacetoacetate <=> Acetoacetate + Fumarate. Acetoacetate + Fumarate <=> 4-Fumarylacetoacetate + H2O (R01364, EC 3.7.1.2). Catalysed by fumarylacetoacetase: Faa (119632081).

Reaction sequence 25:
(1) Pantothenate <=> D-4'-Phosphopantothenate. ATP + Pantothenate <=> ADP + D-4'-Phosphopantothenate (R03018, EC 2.7.1.33). Catalysed by type II pantothenate kinase: 119635352, fbl (119638004).
(2) D-4'-Phosphopantothenate <=> (R)-4'-Phosphopantothenoyl-L-cysteine. ATP + D-4'-Phosphopantothenate + L-Cysteine <=> AMP + Diphosphate + (R)-4'-Phosphopantothenoyl-L-cysteine (R04230, EC 6.3.2.51). Catalysed by phosphopantothenate---cysteine ligase (ATP): Ppcs (119640725).
(3) (R)-4'-Phosphopantothenoyl-L-cysteine <=> Pantetheine 4'-phosphate. (R)-4'-Phosphopantothenoyl-L-cysteine <=> Pantetheine 4'-phosphate + CO2 (R03269, EC 4.1.1.36). Catalysed by phosphopantothenoylcysteine decarboxylase: 119639815, Ppcdc (119641204).
(4) Pantetheine 4'-phosphate <=> Dephospho-CoA. ATP + Pantetheine 4'-phosphate <=> Diphosphate + Dephospho-CoA (R03035, EC 2.7.7.3). Catalysed by phosphopantetheine adenylyltransferase / dephospho-CoA kinase: Ppat-Dpck (119631834).
(5) Dephospho-CoA <=> CoA. ATP + Dephospho-CoA <=> ADP + CoA (R00130, EC 2.7.1.24). Catalysed by phosphopantetheine adenylyltransferase / dephospho-CoA kinase: Ppat-Dpck.

Reaction sequence 26:
(1) Palmitoyl-CoA <=> 3-Dehydrosphinganine. Palmitoyl-CoA + L-Serine <=> 3-Dehydrosphinganine + CoA + CO2 (R01281, EC 2.3.1.50). Catalysed by serine palmitoyltransferase: lace (119633506), Spt-I (119636746).
(2) 3-Dehydrosphinganine <=> Sphinganine. Sphinganine + NADP+ <=> 3-Dehydrosphinganine + NADPH + H+ (R02978, EC 1.1.1.102). Catalysed by 3-dehydrosphinganine reductase: Kdsr (119642781).
(3) Sphinganine <=> Dihydroceramide. Acyl-CoA + Sphinganine <=> CoA + Dihydroceramide (R06517, EC 2.3.1.291). Catalysed by sphingoid base N-palmitoyltransferase: 119637069.
(4) Dihydroceramide <=> N-Acylsphingosine. Dihydroceramide + 2 Ferrocytochrome b5 + Oxygen + 2 H+ <=> N-Acylsphingosine + 2 Ferricytochrome b5 + 2 H2O (R06519, EC 1.14.19.17). Catalysed by sphingolipid 4-desaturase/C4-monooxygenase: ifc (119633406).
(5) N-Acylsphingosine <=> Sphingosine. N-Acylsphingosine + H2O <=> Fatty acid + Sphingosine (R01494, EC 3.5.1.23). Catalysed by alkaline ceramidase: bwa (119633424); neutral ceramidase: CDase (119634314).

Reaction sequence 27:
(1) (Glc)3 (GlcNAc)2 (Man)9 (Asn)1 <=> (Glc)2 (GlcNAc)2 (Man)9 (Asn)1. H2O + G00009 <=> beta-D-Glucose + G00171 (R05979, EC 3.2.1.106). Catalysed by mannosyl-oligosaccharide glucosidase: GCS1 (119640005).
(2) (Glc)2 (GlcNAc)2 (Man)9 (Asn)1 <=> (Glc)1 (GlcNAc)2 (Man)9 (Asn)1. H2O + G00171 <=> D-Glucose + G00010 (R05980, EC 3.2.1.207). Catalysed by mannosyl-oligosaccharide alpha-1,3-glucosidase: GCS2alpha (119642012).
(3) (Glc)1 (GlcNAc)2 (Man)9 (Asn)1 <=> (GlcNAc)2 (Man)9 (Asn)1. H2O + G00010 <=> D-Glucose + G00011 (R05981, EC 3.2.1.207). Catalysed by mannosyl-oligosaccharide alpha-1,3-glucosidase: GCS2alpha.
(4) (GlcNAc)2 (Man)9 (Asn)1 <=> (GlcNAc)2 (Man)8 (Asn)1. H2O + G00011 <=> D-Mannose + G10694 (R06722, EC 3.2.1.209). Catalysed by endoplasmic reticulum Man9GlcNAc2 1,2-alpha-mannosidase: 119644112, 119644128.
(5) (GlcNAc)2 (Man)8 (Asn)1 <=> (GlcNAc)2 (Man)5 (Asn)1. G10694 + 3 H2O <=> G00012 + 3 D-Mannose (R12479, EC 3.2.1.113). Catalysed by mannosyl-oligosaccharide alpha-1,2-mannosidase: alpha-Man-Ia (119634159).

Reaction sequence 28:
(1) GTP <=> (8S)-3',8-Cyclo-7,8-dihydroguanosine 5'-triphosphate. GTP + S-Adenosyl-L-methionine + Reduced acceptor <=> (8S)-3',8-Cyclo-7,8-dihydroguanosine 5'-triphosphate + 5'-Deoxyadenosine + L-Methionine + Acceptor (R09394, EC 4.1.99.22). Catalysed by GTP 3',8-cyclase / cyclic pyranopterin monophosphate synthase: Mocs1 (119632321).
(2) (8S)-3',8-Cyclo-7,8-dihydroguanosine 5'-triphosphate <=> Precursor Z. (8S)-3',8-Cyclo-7,8-dihydroguanosine 5'-triphosphate + H2O <=> Precursor Z + Diphosphate (R11372, EC 4.6.1.17). Catalysed by GTP 3',8-cyclase / cyclic pyranopterin monophosphate synthase: Mocs1.
(3) Precursor Z <=> Molybdopterin. Precursor Z + 2 Thiocarboxy-[sulfur-carrier protein] <=> Molybdopterin + 2 Sulfur-carrier protein (R09395, EC 2.8.1.12). Catalysed by molybdopterin synthase catalytic subunit: Mocs2B (119640864).
(4) Molybdopterin <=> Adenylated molybdopterin. ATP + Molybdopterin <=> Diphosphate + Adenylated molybdopterin (R09726, EC 2.7.7.75). Catalysed by gephyrin: cin (119637151).
(5) Adenylated molybdopterin <=> Molybdoenzyme molybdenum cofactor. Adenylated molybdopterin + Molybdate <=> Molybdoenzyme molybdenum cofactor + AMP + H2O (R09735, EC 2.10.1.1). Catalysed by gephyrin: cin.

Reaction sequence 29:
(1) IMP <=> N6-(1,2-Dicarboxyethyl)-AMP. GTP + IMP + L-Aspartate <=> GDP + Orthophosphate + N6-(1,2-Dicarboxyethyl)-AMP (R01135, EC 6.3.4.4). Catalysed by adenylosuccinate synthase: Adss (119640714).
(2) N6-(1,2-Dicarboxyethyl)-AMP <=> AMP. N6-(1,2-Dicarboxyethyl)-AMP <=> Fumarate + AMP (R01083, EC 4.3.2.2). Catalysed by adenylosuccinate lyase: Adsl.
(3) AMP => ADP. ATP + AMP <=> 2 ADP (R00127, EC 2.7.4.3). Catalysed by adenylate kinase: Ak1 (119631601), Ak2 (119635620); adenylate kinase: 119644435, 119644439. Alternatively: Nucleoside triphosphate + AMP <=> NDP + ADP (R00333, EC 2.7.4.10). Catalysed by nucleoside-triphosphate--adenylate kinase: 119642591, 119642592.
(4) ADP <=> ATP. ATP + NDP <=> ADP + Nucleoside triphosphate (R00331, EC 2.7.4.6). Catalysed by nucleoside-diphosphate kinase: 119634332, 119634459, 119635115, awd, nmdyn-D7, nmdyn-D6.

Reaction sequence 30:
(1) 1-Phosphatidyl-D-myo-inositol <=> 1-Phosphatidyl-1D-myo-inositol 4-phosphate. ATP + 1-Phosphatidyl-D-myo-inositol <=> ADP + 1-Phosphatidyl-1D-myo-inositol 4-phosphate (R03361, EC 2.7.1.67). Catalysed by phosphatidylinositol 4-kinase A: Pi4KIIIalpha (119637085); phosphatidylinositol 4-kinase type 2: Pi4KIIalpha (119639355).
(2) 1-Phosphatidyl-1D-myo-inositol 4-phosphate <=> 1-Phosphatidyl-D-myo-inositol 4,5-bisphosphate. ATP + 1-Phosphatidyl-1D-myo-inositol 4-phosphate <=> ADP + 1-Phosphatidyl-D-myo-inositol 4,5-bisphosphate (R03469, EC 2.7.1.68). Catalysed by 1-phosphatidylinositol-4-phosphate 5-kinase: PIP5K59B (119635673), sktl (119636135), PIP4K (119643799).
(3) 1-Phosphatidyl-D-myo-inositol 4,5-bisphosphate <=> D-myo-Inositol 1,4,5-trisphosphate. 1-Phosphatidyl-D-myo-inositol 4,5-bisphosphate + H2O <=> D-myo-Inositol 1,4,5-trisphosphate + 1,2-Diacyl-sn-glycerol (R03435, EC 3.1.4.11). Catalysed by phosphatidylinositol phospholipase C, gamma-1: sl (119632489); phosphatidylinositol phospholipase C, beta: Plc21C (119632832), norpA (119644554).
(4) D-myo-Inositol 1,4,5-trisphosphate <=> 1D-myo-Inositol 1,3,4,5-tetrakisphosphate. ATP + D-myo-Inositol 1,4,5-trisphosphate <=> ADP + 1D-myo-Inositol 1,3,4,5-tetrakisphosphate (R03433, EC 2.7.1.127). Catalysed by 1D-myo-inositol-triphosphate 3-kinase: IP3K1 (119633400), 119639979.

Reaction sequence 31:
(1) 1D-myo-Inositol 1,3,4,5-tetrakisphosphate <=> 1D-myo-Inositol 1,3,4-trisphosphate. 1D-myo-Inositol 1,3,4,5-tetrakisphosphate + H2O <=> 1D-myo-Inositol 1,3,4-trisphosphate + Orthophosphate (R03430, EC 3.1.3.56). Catalysed by inositol polyphosphate 5-phosphatase INPP5A: 5PtaseI (119634953); inositol polyphosphate 5-phosphatase INPP5J/K: 119643584.
(2) 1D-myo-Inositol 1,3,4-trisphosphate <=> D-myo-Inositol 3,4-bisphosphate. 1D-myo-Inositol 1,3,4-trisphosphate + H2O <=> D-myo-Inositol 3,4-bisphosphate + Orthophosphate (R03427, EC 3.1.3.57). Catalysed by inositol polyphosphate 1-phosphatase: Ipp (119638781).
(3) D-myo-Inositol 3,4-bisphosphate <=> 1D-myo-Inositol 3-phosphate. D-myo-Inositol 3,4-bisphosphate + H2O <=> 1D-myo-Inositol 3-phosphate + Orthophosphate (R04372, EC 3.1.3.66). Catalysed by inositol polyphosphate-4-phosphatase: 119637801.
(4) 1D-myo-Inositol 3-phosphate <=> myo-Inositol. 1D-myo-Inositol 3-phosphate + H2O <=> myo-Inositol + Orthophosphate (R01187, EC 3.1.3.25). Catalysed by myo-inositol-1(or 4)-monophosphatase: 119631434.

Reaction sequence 32:
(1) [Protein]-L-serine <=> (Xyl)1 (Ser)1. UDP-D-xylose + [Protein]-L-serine <=> UDP + G00154 (R05925, EC 2.4.2.26). Catalysed by protein xylosyltransferase: oxt (119632097).
(2) (Xyl)1 (Ser)1 <=> (Gal)1 (Xyl)1 (Ser)1. UDP-D-galactose + G00154 <=> UDP + G00155 (R05926, EC 2.4.1.133). Catalysed by xylosylprotein 4-beta-galactosyltransferase: beta4GalT7 (119639257).
(3) (Gal)1 (Xyl)1 (Ser)1 <=> (Gal)2 (Xyl)1 (Ser)1. UDP-D-galactose + G00155 <=> UDP + G00156 (R05927, EC 2.4.1.134). Catalysed by galactosylxylosylprotein 3-beta-galactosyltransferase: beta3GalTII (119642715).
(4) (Gal)2 (Xyl)1 (Ser)1 <=> (Gal)2 (GlcA)1 (Xyl)1 (Ser)1. UDP-D-glucuronate + G00156 <=> UDP + G00157 (R05928, EC 2.4.1.135). Catalysed by galactosylgalactosylxylosylprotein 3-beta-glucuronosyltransferase 3: 119633595, GlcAT-I (119644773).

Reaction sequence 33:
(1) Glycine + Lipoylprotein <=> [Protein]-S8-aminomethyldihydrolipoyllysine + CO2 (R03425, EC 1.4.4.2). Catalysed by glycine cleavage system P protein (glycine dehydrogenase): 119634611.
(2) [Protein]-S8-aminomethyldihydrolipoyllysine + Tetrahydrofolate <=> Dihydrolipoylprotein + 5,10-Methylenetetrahydrofolate + Ammonia (R04125, EC 2.1.2.10). Catalysed by glycine cleavage system T protein (aminomethyltransferase): 119631593.
(3) Dihydrolipoylprotein <=> Lipoylprotein. Dihydrolipoylprotein + NAD+ <=> Lipoylprotein + NADH + H+ (R03815, EC 1.8.1.4). Catalysed by dihydrolipoyl dehydrogenase: 119632653.
(4) From the substrate of step 2: Glycine + Tetrahydrofolate <=> Ammonia + 5,10-Methylenetetrahydrofolate. Glycine + Tetrahydrofolate + NAD+ <=> 5,10-Methylenetetrahydrofolate + Ammonia + CO2 + NADH + H+ (R01221, EC 1.4.1.27). Catalysed by glycine cleavage system P protein (glycine dehydrogenase): 119634611; dihydrolipoyl dehydrogenase: 119632653; glycine cleavage system T protein (aminomethyltransferase): 119631593; glycine cleavage system H protein: ppl (119645354).

Reaction sequence 34:
(1) D-Galactose <=> alpha-D-Galactose (R10619, EC 5.1.3.3). Catalysed by aldose 1-epimerase: 119638536, 119644990.
(2) alpha-D-Galactose <=> alpha-D-Galactose 1-phosphate. ATP + alpha-D-Galactose <=> ADP + alpha-D-Galactose 1-phosphate (R01092, EC 2.7.1.6). Catalysed by galactokinase: 119635126.
(3) alpha-D-Galactose 1-phosphate + UDP-glucose <=> UDP-alpha-D-galactose + D-Glucose 1-phosphate. UDP-glucose + alpha-D-Galactose 1-phosphate <=> D-Glucose 1-phosphate + UDP-alpha-D-galactose (R00955, EC 2.7.7.12). Catalysed by UDPglucose--hexose-1-phosphate uridylyltransferase: Galt (119638848).
(4) UDP-alpha-D-galactose <=> UDP-glucose. UDP-glucose <=> UDP-alpha-D-galactose (R00291, EC 5.1.3.2). Catalysed by UDP-glucose 4-epimerase: Gale (119645179).

Reaction sequence 35:
(1) Acetyl-CoA <=> Malonyl-CoA. ATP + Acetyl-CoA + HCO3- <=> ADP + Orthophosphate + Malonyl-CoA (R00742, EC 6.4.1.2). Catalysed by acetyl-CoA carboxylase / biotin carboxylase 1: ACC (119642849).
(2) Malonyl-CoA <=> Malonyl-[acyl-carrier protein]. Malonyl-CoA + Acyl-carrier protein <=> CoA + Malonyl-[acyl-carrier protein] (R01626, EC 2.3.1.39, 2.3.1.85). Catalysed by [acyl-carrier-protein] S-malonyltransferase: beg (119645144); fatty acid synthase, animal type: FASN1, FASN3.
(3) From the substrate of step 1: Acetyl-CoA <=> Acetyl-[acyl-carrier protein]. Acetyl-CoA + Acyl-carrier protein <=> CoA + Acetyl-[acyl-carrier protein] (R01624, EC 2.3.1.85). Catalysed by fatty acid synthase, animal type: FASN1, FASN3.
(4) Acetyl-[acyl-carrier protein] + Malonyl-[acyl-carrier protein] <=> Acetoacetyl-[acp]. Reaction R04355 (FASN1, FASN3, 119643197), as in step 1 of reaction sequence 1.

Reaction sequence 36:
(1) sn-Glycerol 3-phosphate <=> 1-Acyl-sn-glycerol 3-phosphate. sn-Glycerol 3-phosphate + Acyl-CoA <=> 1-Acyl-sn-glycerol 3-phosphate + CoA (R00851, EC 2.3.1.15). Catalysed by glycerol-3-phosphate O-acyltransferase 1/2: mino (119638901); glycerol-3-phosphate O-acyltransferase 3/4: Gpat4 (119640925).
(2) 1-Acyl-sn-glycerol 3-phosphate <=> Phosphatidate. Phosphatidate + CoA <=> 1-Acyl-sn-glycerol 3-phosphate + Acyl-CoA (R02241, EC 2.3.1.51). Catalysed by lysophosphatidate acyltransferase: Agpat1 (119632332); lysophosphatidic acid acyltransferase / lysophosphatidylinositol acyltransferase: 119637949.
(3) Phosphatidate <=> 1,2-Diacyl-sn-glycerol. Phosphatidate + H2O <=> 1,2-Diacyl-sn-glycerol + Orthophosphate (R02239, EC 3.1.3.4). Catalysed by phospholipid phosphatase: 119638631, 119638650, 119645091, 119645093, 119645094, 119645095, 119645096; phosphatidate phosphatase LPIN: Lpin (119639788).
(4) 1,2-Diacyl-sn-glycerol <=> Triacylglycerol. Triacylglycerol + CoA <=> 1,2-Diacyl-sn-glycerol + Acyl-CoA (R02251, EC 2.3.1.20). Catalysed by diacylglycerol O-acyltransferase 1: mdy (119633225).

Reaction sequence 37:
(1) D-Fructose 6-phosphate <=> D-Glucosamine 6-phosphate. L-Glutamine + D-Fructose 6-phosphate <=> L-Glutamate + D-Glucosamine 6-phosphate (R00768, EC 2.6.1.16). Catalysed by glutamine---fructose-6-phosphate transaminase (isomerizing): 119639284, 119643095.
(2) D-Glucosamine 6-phosphate <=> N-Acetyl-D-glucosamine 6-phosphate. Acetyl-CoA + D-Glucosamine 6-phosphate <=> CoA + N-Acetyl-D-glucosamine 6-phosphate (R02058, EC 2.3.1.4). Catalysed by glucosamine-phosphate N-acetyltransferase: Gnpnat (119635212).
(3) N-Acetyl-D-glucosamine 6-phosphate <=> N-Acetyl-alpha-D-glucosamine 1-phosphate (R08193, EC 5.4.2.3). Catalysed by phosphoacetylglucosamine mutase: nst (119637754).
(4) N-Acetyl-alpha-D-glucosamine 1-phosphate <=> UDP-N-acetyl-alpha-D-glucosamine. UTP + N-Acetyl-alpha-D-glucosamine 1-phosphate <=> Diphosphate + UDP-N-acetyl-alpha-D-glucosamine (R00416, EC 2.7.7.23). Catalysed by UDP-N-acetylglucosamine/UDP-N-acetylgalactosamine diphosphorylase: mmy (119633974).

Reaction sequence 38:
(1) L-Ornithine <=> L-Glutamate 5-semialdehyde. L-Ornithine + 2-Oxoglutarate <=> L-Glutamate 5-semialdehyde + L-Glutamate (R00667, EC 2.6.1.13). Catalysed by ornithine--oxo-acid transaminase: Oat (119632399).
(2) L-Glutamate 5-semialdehyde <=> (S)-1-Pyrroline-5-carboxylate. L-Glutamate 5-semialdehyde <=> (S)-1-Pyrroline-5-carboxylate + H2O (R03314). Non-enzymatic.
(3) (S)-1-Pyrroline-5-carboxylate <=> L-Proline. L-Proline + NAD+ <=> (S)-1-Pyrroline-5-carboxylate + NADH + H+ (R01248, EC 1.5.1.2). Catalysed by pyrroline-5-carboxylate reductase: P5cr-2 (119640114), P5cr (119642041). Alternatively: L-Proline + NADP+ <=> (S)-1-Pyrroline-5-carboxylate + NADPH + H+ (R01251, EC 1.5.1.2). Catalysed by pyrroline-5-carboxylate reductase: P5cr-2, P5cr.
(4) L-Proline <=> (S)-1-Pyrroline-5-carboxylate. L-Proline + Quinone <=> (S)-1-Pyrroline-5-carboxylate + Hydroquinone (R01253, EC 1.5.5.2). Catalysed by proline dehydrogenase: slgA (119637171).

Reaction sequence 39:
(1) C22970 <=> C22971. C22970 + H2O <=> C22971 + Hexadecanoic acid (R13398, EC 3.-.-.-). Catalysed by GPI inositol-deacylase: 119637537.
(2) C22971 <=> C22963. C22971 + H2O <=> C22963 + Ethanolamine phosphate (R13399, EC 3.1.-.-). Catalysed by ethanolamine phosphate phosphodiesterase: PGAP5 (119633145).
(3) C22963 <=> C22964. C22963 + H2O <=> C22964 + Unsaturated fatty acid (R13394, EC 3.1.1.-). Catalysed by post-GPI attachment to proteins factor 3: PGAP3 (119643225).
(4) C22964 <=> C22965. C22964 + Stearoyl-CoA <=> C22965 + CoA (R13396, EC 2.3.1.-). Catalysed by post-GPI attachment to proteins factor 2: 119635040, 119644341.

Reaction sequence 40:
(1) 3-Phospho-D-glycerate <=> 3-Phosphonooxypyruvate. 3-Phospho-D-glycerate + NAD+ <=> 3-Phosphonooxypyruvate + NADH + H+ (R01513, EC 1.1.1.95). Catalysed by D-3-phosphoglycerate dehydrogenase / 2-oxoglutarate reductase: 119633483, 119633493.
(2) 3-Phosphonooxypyruvate <=> O-Phospho-L-serine. O-Phospho-L-serine + 2-Oxoglutarate <=> 3-Phosphonooxypyruvate + L-Glutamate (R04173, EC 2.6.1.52). Catalysed by phosphoserine aminotransferase: 119634961.
(3) O-Phospho-L-serine <=> L-Serine. O-Phospho-L-serine + H2O <=> L-Serine + Orthophosphate (R00582, EC 3.1.3.3). Catalysed by phosphoserine phosphatase: aay (119632460).

Reaction sequence 41:
(1) L-Glutamate <=> 4-Aminobutanoate. L-Glutamate <=> 4-Aminobutanoate + CO2 (R00261, EC 4.1.1.15). Catalysed by glutamate decarboxylase: Gad1 (119631764).
(2) 4-Aminobutanoate <=> Succinate semialdehyde. 4-Aminobutanoate + 2-Oxoglutarate <=> Succinate semialdehyde + L-Glutamate (R01648, EC 2.6.1.19). Catalysed by 4-aminobutyrate aminotransferase / (S)-3-amino-2-methylpropionate transaminase: 119636231, 119641604.
(3) Succinate semialdehyde <=> Succinate. Succinate semialdehyde + NAD+ + H2O <=> Succinate + NADH + H+ (R00713, EC 1.2.1.24). Catalysed by succinate-semialdehyde dehydrogenase: 119634365, 119634366.

Reaction sequence 42:
(1) Dimethylallyl diphosphate + Isopentenyl diphosphate <=> Geranyl diphosphate. Dimethylallyl diphosphate + Isopentenyl diphosphate <=> Diphosphate + Geranyl diphosphate (R01658, EC 2.5.1.1). Catalysed by farnesyl diphosphate synthase: Fpps (119636193); geranylgeranyl diphosphate synthase, type III: qm (119645124).
(2) Geranyl diphosphate + Isopentenyl diphosphate <=> trans,trans-Farnesyl diphosphate. Geranyl diphosphate + Isopentenyl diphosphate <=> Diphosphate + trans,trans-Farnesyl diphosphate (R02003, EC 2.5.1.10). Catalysed by farnesyl diphosphate synthase: Fpps; geranylgeranyl diphosphate synthase, type III: qm.
(3) trans,trans-Farnesyl diphosphate + Isopentenyl diphosphate <=> Geranylgeranyl diphosphate. trans,trans-Farnesyl diphosphate + Isopentenyl diphosphate <=> Diphosphate + Geranylgeranyl diphosphate (R02061, EC 2.5.1.29). Catalysed by geranylgeranyl diphosphate synthase, type III: qm.

Reaction sequence 43 (genes listed for only part of it):
(1) L-Methionine <=> S-Adenosyl-L-methionine. Reaction R00177 (Sam-S), as in step 1 of reaction sequence 9.
(2) S-Adenosyl-L-methionine <=> S-Adenosyl-L-homocysteine. Reaction R04858. No gene is listed for this step.
(3) S-Adenosyl-L-homocysteine <=> L-Homocysteine. S-Adenosyl-L-homocysteine + H2O <=> Adenosine + L-Homocysteine (R00192, EC 3.13.2.1). Catalysed by adenosylhomocysteinase: AhcyL1 (119631538), 119636488, 119637564, AhcyL2 (119641729).
(4) L-Serine + L-Homocysteine <=> L-Cystathionine. L-Serine + L-Homocysteine <=> L-Cystathionine + H2O (R01290, EC 4.2.1.22). Catalysed by cystathionine beta-synthase: 119644679.

Reaction sequence 44:
(1) (Gal)2 (GlcA)1 (Xyl)1 (Ser)1 <=> (Gal)2 (GlcA)1 (GlcNAc)1 (Xyl)1 (Ser)1. UDP-N-acetyl-D-glucosamine + G00157 <=> UDP + G00162 (R05930, EC 2.4.1.223). Catalysed by alpha-1,4-N-acetylglucosaminyltransferase EXTL3: botv (119641401).
(2) (Gal)2 (GlcA)1 (GlcNAc)1 (Xyl)1 (Ser)1 <=> (Gal)2 (GlcA)2 (GlcNAc)1 (Xyl)1 (Ser)1. UDP-D-glucuronate + G00162 <=> UDP + G00163 (R05935, EC 2.4.1.225). Catalysed by glucuronyl/N-acetylglucosaminyl transferase EXT1: ttv (119642516); glucuronyl/N-acetylglucosaminyl transferase EXT2: sotv (119640251).
(3) (Gal)2 (GlcA)2 (GlcNAc)1 (Xyl)1 (Ser)1 <=> (Gal)2 (GlcA)2 (GlcNAc)2 (Xyl)1 (Ser)1. UDP-N-acetyl-D-glucosamine + G00163 <=> UDP + G00164 (R05936, EC 2.4.1.224). Catalysed by alpha-1,4-N-acetylglucosaminyltransferase EXTL3: botv.

Reaction sequence 45:
(1) L-Glutamate <=> L-Glutamyl 5-phosphate. ATP + L-Glutamate <=> ADP + L-Glutamyl 5-phosphate (R00239, EC 2.7.2.11). Catalysed by delta-1-pyrroline-5-carboxylate synthetase: P5CS (119632527).
(2) L-Glutamyl 5-phosphate <=> L-Glutamate 5-semialdehyde. L-Glutamate 5-semialdehyde + Orthophosphate + NADP+ <=> L-Glutamyl 5-phosphate + NADPH + H+ (R03313, EC 1.2.1.41). Catalysed by delta-1-pyrroline-5-carboxylate synthetase: P5CS.
(3) L-Glutamate 5-semialdehyde <=> (S)-1-Pyrroline-5-carboxylate. L-Glutamate 5-semialdehyde <=> (S)-1-Pyrroline-5-carboxylate + H2O (R03314). Non-enzymatic.
(4) (S)-1-Pyrroline-5-carboxylate <=> L-Proline. Reaction R01251 (P5cr-2, P5cr), as in step 3 of reaction sequence 38.

Reaction sequence 46:
(1) alpha-D-Glucose <=> alpha-D-Glucose 6-phosphate. Reaction R01786 (Hex-A, 119638342, 119638343, 119638344, 119638345, 119638346, 119638347), as in step 1 of reaction sequence 7.
(2) alpha-D-Glucose 6-phosphate <=> D-Glucose 1-phosphate. D-Glucose 1-phosphate <=> alpha-D-Glucose 6-phosphate (R00959, EC 5.4.2.2). Catalysed by phosphoglucomutase: Pgm1 (119631546), Pgm2a (119641215).
(3) D-Glucose 1-phosphate <=> UDP-glucose. UTP + D-Glucose 1-phosphate <=> Diphosphate + UDP-glucose (R00289, EC 2.7.7.9). Catalysed by UTP--glucose-1-phosphate uridylyltransferase: UGP (119637913).

Reaction sequence 47:
(1) Ethanolamine <=> Ethanolamine phosphate. ATP + Ethanolamine <=> ADP + Ethanolamine phosphate (R01468, EC 2.7.1.82). Catalysed by ethanolamine kinase: eas (119644681); choline/ethanolamine kinase: 119633468.
(2) Ethanolamine phosphate <=> CDP-ethanolamine. CTP + Ethanolamine phosphate <=> Diphosphate + CDP-ethanolamine (R02038, EC 2.7.7.14). Catalysed by ethanolamine-phosphate cytidylyltransferase: Pect (119640422).
(3) CDP-ethanolamine <=> Phosphatidylethanolamine. CDP-ethanolamine + 1,2-Diacyl-sn-glycerol <=> CMP + Phosphatidylethanolamine (R02057, EC 2.7.8.1). Catalysed by ethanolaminephosphotransferase: 119634071, bbc (119636799), 119637865, 119641096.

Reaction sequence 48:
(1) Octanoyl-[acp] <=> [Glycine cleavage system H]-N6-octanoyl-L-lysine. Octanoyl-[acp] + Glycine cleavage system H <=> [Glycine cleavage system H]-N6-octanoyl-L-lysine + Acyl-carrier protein (R12428, EC 2.3.1.181). Catalysed by lipoyl(octanoyl) transferase 2: Lipt2 (119634832).
(2) [Glycine cleavage system H]-N6-octanoyl-L-lysine <=> Dihydrolipoylprotein. [Glycine cleavage system H]-N6-octanoyl-L-lysine + [Fe-S] cluster scaffold protein carrying a [4Fe-4S]2+ cluster + 2 S-Adenosyl-L-methionine + 2 Reduced [2Fe-2S] ferredoxin + 8 H+ <=> Dihydrolipoylprotein + [Fe-S] cluster scaffold protein + 2 Hydrogen sulfide + 4 Fe2+ + 2 L-Methionine + 2 5'-Deoxyadenosine + 2 Oxidized [2Fe-2S] ferredoxin (R12424, EC 2.8.1.8). Catalysed by lipoyl synthase: Las (119637869).
(3) Dihydrolipoylprotein <=> Enzyme N6-(dihydrolipoyl)lysine. Dihydrolipoylprotein + Lipoyl-carrier protein E2 <=> Glycine cleavage system H + Enzyme N6-(dihydrolipoyl)lysine (R12432, EC 2.3.1.204). Catalysed by lipoyltransferase 1: Lipt1 (119642494).

Reaction sequence 49:
(1) 2,22,25-Trideoxyecdysone <=> 2,22-Dideoxyecdysone (R08133, EC 1.14.-.-). Catalysed by ecdysteroid 25-hydroxylase: phtm (119637582).
(2) 2,22-Dideoxyecdysone <=> 2-Deoxyecdysone. 2,22-Dideoxyecdysone + Oxygen + 2 Reduced adrenal ferredoxin + 2 H+ <=> 2-Deoxyecdysone + 2 Oxidized adrenal ferredoxin + H2O (R08134, EC 1.14.15.44). Catalysed by 3-dehydro-2,22-dideoxyecdysone 22-hydroxylase: dib (119645257).
(3) 2-Deoxyecdysone <=> Ecdysone (R08135, EC 1.14.-.-). Catalysed by ecdysteroid 2-hydroxylase: sad (119641537).
(4) Ecdysone <=> 20-Hydroxyecdysone. Ecdysone + Reduced acceptor + Oxygen <=> 20-Hydroxyecdysone + Acceptor + H2O (R02374, EC 1.14.99.22). Catalysed by ecdysone 20-monooxygenase: shd (119632129).

Reaction sequence 50:
(1) D-Mannose <=> D-Mannose 6-phosphate. ATP + D-Mannose <=> ADP + D-Mannose 6-phosphate (R01326, EC 2.7.1.1). Catalysed by hexokinase: Hex-A, 119638342, 119638343, 119638344, 119638345, 119638346, 119638347.
(2) D-Mannose 6-phosphate <=> D-Mannose 1-phosphate (R01818, EC 5.4.2.8). Catalysed by phosphomannomutase: Pmm2 (119637971).
(3) D-Mannose 1-phosphate <=> GDP-mannose. GTP + D-Mannose 1-phosphate <=> Diphosphate + GDP-mannose (R00885, EC 2.7.7.13). Catalysed by mannose-1-phosphate guanylyltransferase: Gmppa (119636563), Gmppb (119639897).

Reaction sequence 51:
(1) L-Arginine <=> L-Ornithine. L-Arginine + H2O <=> L-Ornithine + Urea (R00551, EC 3.5.3.1). Catalysed by arginase: arg (119644651).
(2) L-Ornithine <=> Putrescine. L-Ornithine <=> Putrescine + CO2 (R00670, EC 4.1.1.17). Catalysed by ornithine decarboxylase: 119642844, 119642852.

Reaction sequence 52:
(1) L-Glutamate <=> gamma-L-Glutamyl-L-cysteine. ATP + L-Glutamate + L-Cysteine <=> ADP + Orthophosphate + gamma-L-Glutamyl-L-cysteine (R00894, EC 6.3.2.2). Catalysed by glutamate---cysteine ligase catalytic subunit: Gclc (119644562); glutamate---cysteine ligase regulatory subunit: Gclm (119642009).
(2) gamma-L-Glutamyl-L-cysteine <=> Glutathione. ATP + gamma-L-Glutamyl-L-cysteine + Glycine <=> ADP + Orthophosphate + Glutathione (R00497, EC 6.3.2.3). Catalysed by glutathione synthase: 119637369.

Reaction sequence 53:
(1) Sphingosine <=> Sphingosine 1-phosphate. Sphingosine + ATP <=> Sphingosine 1-phosphate + ADP (R01926, EC 2.7.1.91). Catalysed by sphingosine kinase: Sk2 (119632154), Sk1 (119637413).
(2) Sphingosine 1-phosphate <=> Ethanolamine phosphate. Sphingosine 1-phosphate <=> Ethanolamine phosphate + Hexadecenal (R06516, EC 4.1.2.27). Catalysed by sphinganine-1-phosphate aldolase: Sply (119636511).

Reaction sequence 54:
(1) Starch <=> D-Glucose 1-phosphate. Starch + Orthophosphate <=> Amylose + D-Glucose 1-phosphate (R02111, EC 2.4.1.1). Catalysed by glycogen phosphorylase: 119633712; glycogen debranching enzyme: 119635784.
(2) D-Glucose 1-phosphate <=> D-Glucose 6-phosphate (R08639, EC 5.4.2.2). Catalysed by phosphoglucomutase: Pgm1, Pgm2a.

Reaction sequence 55:
(1) GDP-mannose <=> GDP-4-dehydro-6-deoxy-D-mannose. GDP-mannose <=> GDP-4-dehydro-6-deoxy-D-mannose + H2O (R00888, EC 4.2.1.47). Catalysed by GDPmannose 4,6-dehydratase: Gmd (119633655).
(2) GDP-4-dehydro-6-deoxy-D-mannose <=> GDP-L-fucose. GDP-L-fucose + NADP+ <=> GDP-4-dehydro-6-deoxy-D-mannose + NADPH + H+ (R05692, EC 1.1.1.271). Catalysed by GDP-L-fucose synthase: Gmer (119636914).

Reaction sequence 56:
(1) 1-Phosphatidyl-D-myo-inositol <=> (GlcNAc)1 (Ino-P)1. UDP-N-acetyl-D-glucosamine + 1-Phosphatidyl-D-myo-inositol <=> UDP + G00143 (R05916, EC 2.4.1.198). Catalysed by phosphatidylinositol N-acetylglucosaminyltransferase subunit A: PIG-A (119640061); phosphatidylinositol N-acetylglucosaminyltransferase subunit H: PIG-H (119640721); phosphatidylinositol N-acetylglucosaminyltransferase subunit C: 119643870, 119643876; phosphatidylinositol N-acetylglucosaminyltransferase subunit Q: PIG-Q (119637607); phosphatidylinositol N-acetylglucosaminyltransferase subunit P: PIG-P (119638946); dolichol phosphate-mannose biosynthesis regulatory protein: Dpm2 (119631363).
(2) (GlcNAc)1 (Ino-P)1 <=> (GlcN)1 (Ino-P)1. G00143 + H2O <=> G00144 + Acetate (R05917, EC 3.5.1.89). Catalysed by N-acetylglucosaminylphosphatidylinositol deacetylase: PIG-L (119639188).

The pathway described above: Metabolic pathways - Glossina fuscipes (tsetse fly)
KEGG pathway gfs01100
